One subsystem of metaCycRxns (SysBioChalmers/RAVEN), a genome-scale metabolic model of an organism or community that the file does not name: 4 reactions.

- NAD + Phytol -> 2E-phytenal + NADH + H+. phytol dehydrogenase (EC 1.1.1.1), no gene assigned. PMID 15866875.
- 2E-phytenal + NAD + H2O -> (E)-3,7,11,15-tetramethylhexadec-2-enoic acid + NADH + 2 H+. RXN66-479 (EC 1.2.1.3), no gene assigned. PMID 15866875.
- ATP + CoA + (E)-3,7,11,15-tetramethylhexadec-2-enoic acid -> AMP + E-phytenoyl-CoA + PPi. phytenoyl-CoA synthetase (EC 6.2.1.3), no gene assigned. PMID 15866875.
- E-phytenoyl-CoA + NADPH + H+ -> Phytanoyl-CoA + NADP. RXN66-482 (EC 1.3.1.38), no gene assigned. PMID 15866875, 21683154.

Subsystem: phytol degradation